One subsystem of . (ModelSEED/MicrobiomeNotebooks), a genome-scale metabolic model of Bacteroides uniformis ATCC 8492: 3 reactions and 2 genes.
The model file names no subsystems; reactions are grouped by the subsystem or pathway that their identifiers have in BiGG, VMH, KEGG or MetaCyc, so a group may be only a fragment of its pathway.

reaction | equation | compartment | EC | gene rule | PMID
L-Lysine 2,3-aminomutase | L-Lysine <-> L-beta-Lysine | cytosol | 5.4.3.2 | DHPHOK_10380 | -
N6-(L-1,3-Dicarboxypropyl)-L-lysine:NAD+ oxidoreductase | H2O + NAD + Saccharopine <-> NADH + L-Glutamate + H+ + 2-Aminoadipate 6-semialdehyde | cytosol | 1.5.1.9 | DHPHOK_17930 | -
6-Amino-2-oxohexanoate cyclation | 2-Oxo-6-aminocaproate -> H2O + H+ + delta1-Piperideine-2-carboxylate | cytosol | - | - | -

Genes: DHPHOK_10380, DHPHOK_17930

Subsystem: Lysine degradation